A KEGG organism pathway
Organism: Bacillus thuringiensis serovar kurstaki HD73 (Prokaryotes > Bacteria > Bacilli > Bacillus)
The steps and any description are KEGG's general ones. This genome's genes are matched to them by orthology.

Interactions and regulation (reference wiring, genes placed by orthology):
Key: -> activation, -| inhibition, => induced expression, =| repressed expression, --- binding, -+- dissociation, ..> indirect effect, -/- lost interaction, ... state change.
HD73_1707 [MMAB] -> Cob(II)alamin (binding/association)

Genes:
HD73_1707: ATP:cob(I)alamin adenosyltransferase [K00798; EC 2.5.1.17]
HD73_4558: Methionine synthase [K00548; EC 2.1.1.13]

The pathway described above: Cobalamin transport and metabolism - Bacillus thuringiensis serovar kurstaki HD73
KEGG pathway btt04980
Class: Organismal Systems > Digestive system
